# Cardiolipin Biosynthesis CL(a-13:0/i-21:0/a-25:0/18:2(9Z,11Z)) (SMP0048245, PW049151)

Organism: Homo sapiens
Category: Disease

## Summary
Cardiolipin (CL) is an important component of the inner mitochondrial membrane where it constitutes about 20% of the total lipid composition. It is essential for the optimal function of numerous enzymes that are involved in mitochondrial energy metabolism. (Wikipedia) Cardiolipin biosynthesis occurs mainly in the mitochondria, but there also exists an alternative synthesis route for CDP-diacylglycerol that takes place in the endoplasmic reticulum. This second route may supplement this pathway. All membrane-localized enzymes are coloured dark green in the image. First, dihydroxyacetone phosphate (or glycerone phosphate) from glycolysis is used by the cytosolic enzyme glycerol-3-phosphate dehydrogenase [NAD(+)] to synthesize sn-glycerol 3-phosphate. Second, the mitochondrial outer membrane enzyme glycerol-3-phosphate acyltransferase esterifies an acyl-group to the sn-1 position of sn-glycerol 3-phosphate to form 1-acyl-sn-glycerol 3-phosphate (lysophosphatidic acid or LPA). Third, the enzyme 1-acyl-sn-glycerol-3-phosphate acyltransferase converts LPA into phosphatidic acid (PA or 1,2-diacyl-sn-glycerol 3-phosphate) by esterifying an acyl-group to the sn-2 position of the glycerol backbone. PA is then transferred to the inner mitochondrial membrane to continue cardiolipin synthesis. Fourth, magnesium-dependent phosphatidate cytidylyltransferase catalyzes the conversion of PA into CDP-diacylglycerol. Fifth, CDP-diacylglycerol--glycerol-3-phosphate 3-phosphatidyltransferase synthesizes phosphatidylglycerophosphate (PGP). Sixth, phosphatidylglycerophosphatase and protein-tyrosine phosphatase dephosphorylates PGP to form phosphatidylglycerol (PG). Last, cardiolipin synthase catalyzes the synthesis of cardiolipin by transferring a phosphatidyl group from a second CDP-diacylglycerol to PG. It requires a divalent metal cation cofactor. Newly synthesized cardiolipins undergo remodeling, a process carried out by the enzyme tafazzin. A mutated tafazzin gene disrupts this post-synthetic remodeling and causes Barth syndrome (BTHS), an X-linked human disease (PMID: 16973164). BTHS patients seem to lack acyl specificity and consequently, many potential cardiolipin species can exist (PMID: 16226238).

## Steps
1. NADH + Dihydroxyacetone phosphate + Hydrogen Ion => NAD + Glycerol 3-phosphate; enzyme: Glycerol-3-phosphate dehydrogenase [NAD(+)], cytoplasmic (GPD1)
2. Anteisotridecanoyl-CoA + Glycerol 3-phosphate => Coenzyme A + LPA(a-13:0/0:0); enzyme: Glycerol-3-phosphate acyltransferase 1, mitochondrial (GPAM)
3. Isoheneicosanoyl-CoA + LPA(a-13:0/0:0) => Coenzyme A + PA(a-13:0/i-21:0); enzyme: 1-acyl-sn-glycerol-3-phosphate acyltransferase epsilon (AGPAT5)
4. Cytidine triphosphate + PA(a-13:0/i-21:0) => CDP-DG(a-13:0/i-21:0) + Pyrophosphate; enzyme: Phosphatidate cytidylyltransferase 2 (CDS2); EC 2.7.7.41
5. CDP-DG(a-13:0/i-21:0) + Glycerol 3-phosphate => Cytidine monophosphate + PGP(a-13:0/i-21:0); enzyme: CDP-diacylglycerol--glycerol-3-phosphate 3-phosphatidyltransferase, mitochondrial (PGS1); EC 2.7.8.5
6. PGP(a-13:0/i-21:0) + Water => PG(a-13:0/i-21:0) + Phosphate; enzyme: Phosphatidylglycerophosphatase and protein-tyrosine phosphatase 1 (PTPMT1)
7. PG(a-13:0/i-21:0) + CDP-DG(a-25:0/18:2(9Z,11Z)) => Cytidine monophosphate + CL(a-13:0/i-21:0/a-25:0/18:2(9Z,11Z)); enzyme: Cardiolipin synthase (CRLS1)

## Linked pathways
Glycolysis via Dihydroxyacetone phosphate

## Proteins
Phosphatidate cytidylyltransferase 2 (CDS2, O95674); Cardiolipin synthase (CRLS1, Q9UJA2); CDP-diacylglycerol--glycerol-3-phosphate 3-phosphatidyltransferase, mitochondrial (PGS1, Q32NB8); Glycerol-3-phosphate acyltransferase 1, mitochondrial (GPAM, Q9HCL2); Glycerol-3-phosphate dehydrogenase [NAD(+)], cytoplasmic (GPD1, P21695); Phosphatidylglycerophosphatase and protein-tyrosine phosphatase 1 (PTPMT1, Q8WUK0); 1-acyl-sn-glycerol-3-phosphate acyltransferase epsilon (AGPAT5, Q9NUQ2)

## Metabolites
Anteisotridecanoyl-CoA; CDP-DG(a-13:0/i-21:0); CDP-DG(a-25:0/18:2(9Z,11Z)); CL(a-13:0/i-21:0/a-25:0/18:2(9Z,11Z)); Coenzyme A; Cytidine monophosphate; Cytidine triphosphate; Dihydroxyacetone phosphate; Glycerol 3-phosphate; Hydrogen Ion; Isoheneicosanoyl-CoA; LPA(a-13:0/0:0); NAD; NADH; PA(a-13:0/i-21:0); PG(a-13:0/i-21:0); PGP(a-13:0/i-21:0); Phosphate; Pyrophosphate; Water

## References
PMID 16678169, PMID 21173190, PMID 22409430, PMID 18238778, PMID 16460752, PMID 24549054, PMID 7772607, PMID 14702039, PMID 17974005